AGORA2 Parabacteroides sp ASF519: genome-scale metabolic model of Parabacteroides sp ASF519 (version 2.01)
AGORA2 reconstructs the metabolism of human-associated microbes: drafts from KBase/ModelSEED refined with the DEMETER pipeline (Heinken et al. 2023, PMID 36658342).

The model has 2048 reactions, 1806 metabolites and 709 genes. Metabolites by compartment: cytoplasm 932, extracellular 437, periplasm 437.
Reactions are grouped by the subsystem they have in other AGORA2 strains.

Subsystems (reactions, genes):
- Transport, periplasmatic: 543, 0
- Exchange/demand reaction: 444, 108
- Drug metabolism: 177, 3
- Glycerophospholipid metabolism: 148, 19
- Fatty acid synthesis: 102, 13
- Nucleotide interconversion: 47, 31
- Lipopolysaccharide biosynthesis: 30, 12
- Cell wall biosynthesis: 29, 25
- Folate metabolism: 24, 23
- Glycolysis/gluconeogenesis: 23, 29
- Valine, leucine, and isoleucine metabolism: 20, 13
- Vitamin B12 metabolism: 20, 10
- Glycine, serine, alanine, and threonine metabolism: 19, 21
- Pentose phosphate pathway: 19, 25
- Peptide metabolism: 18, 5
- Ubiquinone and other terpenoid-quinone biosynthesis: 18, 4
- Citric acid cycle: 16, 17
- Arginine and proline metabolism: 15, 16
- Pyruvate metabolism: 14, 16
- Methionine and cysteine metabolism: 14, 20
- NAD metabolism: 14, 9
- Aminosugar metabolism: 13, 41
- Histidine metabolism: 13, 12
- Terpenoid backbone biosynthesis: 13, 7
- Fructose and mannose metabolism: 13, 18
- Pyrimidine synthesis: 12, 18
- Pentose and glucuronate interconversions: 11, 10
- Purine synthesis: 11, 11
- Vitamin B2 metabolism: 11, 9
- Respiration: 11, 5
- Phenylalanine metabolism: 11, 11
- Vitamin B6 metabolism: 10, 7
- Purine catabolism: 10, 10
- CoA synthesis: 10, 9
- Starch and sucrose metabolism: 10, 15
- Thiamine metabolism: 9, 8
- Alanine and aspartate metabolism: 8, 12
- Tryptophan metabolism: 8, 7
- Glutamate metabolism: 8, 14
- Inositol phosphate metabolism: 6, 11
- Propanoate metabolism: 6, 12
- Glyoxylate and dicarboxylate metabolism: 6, 9
- Transport: 6, 0
- Lysine metabolism: 5, 4
- Urea cycle: 5, 4
- Biotin metabolism: 5, 7
- Pyrimidine catabolism: 5, 4
- Plant polysaccharide degradation: 4, 5
- Cholesterol metabolism: 4, 3
- Galactose metabolism: 4, 32
- Unassigned: 4, 7
- Reactions with no subsystem: 4, 0
- Fatty acid oxidation: 3, 5
- Bile acid metabolism: 3, 0
- Nucleotide salvage pathway: 3, 2
- Tyrosine metabolism: 3, 6
- ROS detoxification: 3, 8
- Glutathione metabolism: 2, 5
- Nucleotide sugar metabolism: 2, 2
- Oxidative phosphorylation: 2, 0
- Others: 2, 3
- Sulfur metabolism: 2, 3
- Aminobenzoate degradation: 1, 3
- Butanoate metabolism: 1, 3
- Phosphonate and phosphinate metabolism: 1, 1
- Beta-alanine metabolism: 1, 1
- Benzoate degradation: 1, 1
- Heparan sulfate degradation: 1, 6
- tRNA Charging: 1, 1
- Tetrahydrobiopterin metabolism: 1, 2
- Miscellaneous: 1, 1
- Squalene and cholesterol synthesis: 1, 2
- Aminophosphonate metabolism: 1, 1
- Heme synthesis: 1, 1
- Lipoate metabolism: 1, 1